Zeatin biosynthesis in Amycolatopsis mediterranei (strain U-32)
Subsystem of Path2Models BMID000000141093, a genome-scale metabolic model of Amycolatopsis mediterranei (strain U-32). It holds 1 reaction and 1 gene.
The model assigns no subsystems; reactions are grouped by the KEGG pathway of their KEGG reaction, so a group may be only a fragment of its pathway. Arrows are two-way because the pipeline did not curate directions.

1. delta2-isopentenyl-diphosphate:tRNA isopentenyltransferase, EC 2.5.1.75, 2.5.1.8
   Dimethylallyl diphosphate + polynucleotide <-> diphosphate(3-) + tRNA containing 6-isopentenyladenosine  (intracellular)
   Genes: AMED_2384